Selenocompound metabolism in Gemelliphila asaccharolytica
Subsystem of 502393.12 (emmamglass/ProbioticsAndWomensHealth), a genome-scale metabolic model of Gemelliphila asaccharolytica. It holds 7 reactions and 16 genes.
The model file names no subsystems; reactions are grouped by the subsystem or pathway that their identifiers have in BiGG, VMH, KEGG or MetaCyc, so a group may be only a fragment of its pathway.
Identifiers like gur:Gura_3828 are KEGG genes, often of other species, which seem to stand in for this genome's matching genes.

reaction | equation | compartment | EC | gene rule | PMID
ATP:selenate adenylyltransferase | Selenate + ATP <=> PPi + Adenylylselenate | cytosol | 2.7.7.4 | gur:Gura_3828 or idt:C5610_02560 or ahu:A6A40_03165 or cbe:Cbei_4186 or pcay:FRD00_13355 or bvl:BF3285c1_0489 or xau:Xaut_1400 | -
Hydrogen selenide:NADP+ oxidoreductase | Selenite + 3 NADPH + 4 H+ <=> 3 H2O + 3 NADP + Selenide | cytosol | 1.8.1.-, 1.8.1.9 | elm:ELI_0642 or tfa:BW733_11380 or mhz:Metho_0930 or gmo:NCTC11323_00993 | -
Selenide,Water Dikinase | Selenide + H2O + ATP <=> Selenophosphate + Phosphate + AMP + H+ | cytosol | 2.7.9.3 | gsa:FOC50_05545 | -
Selenocysteine synthase | L-Seryl-tRNA(Sec) + Selenophosphate <=> L-Selenocysteinyl-tRNA(Sec) + Phosphate + 2 H+ | cytosol | 2.9.1.1 | lgo:JCM16774_0877 | -
methaneselenol:NADP+ oxidoreductase | Methylselenic acid + 2 NADPH + 3 H+ <=> Methaneselenol + 2 H2O + 2 NADP | cytosol | 1.8.1.9 | elm:ELI_0642 or tfa:BW733_11380 or mhz:Metho_0930 or gmo:NCTC11323_00993 | -
Selenocystathionine L-homocysteine-lyase (deaminating) | Selenocystathionine + H2O <=> NH3 + Pyruvate + Selenohomocysteine | cytosol | 4.4.1.8 | got:AXE85_06740 | -
5-methyltetrahydropteroyltri-L-glutamate:L-selenohomocysteine Se-methyltransferase | Selenohomocysteine + 5-Methyltetrahydropteroyltri-L-glutamate <=> Tetrahydropteroyltri-L-glutamate + Selenomethionine | cytosol | 2.1.1.13, 2.1.1.14 | hhz:NCTC10839_00993 or leo:AMK43_09260 | -